Glyoxylate and dicarboxylate metabolism in Streptococcus pneumoniae SPN7465
Subsystem of AGORA2 Streptococcus pneumoniae SPN7465, a genome-scale metabolic model of Streptococcus pneumoniae SPN7465, version 2.01. It holds 3 reactions and 2 genes.

reaction | equation | compartment | EC | gene rule | PMID
Phosphoglycolate Phosphatase | 2-phosphonatoglycolate(3-) + H2O -> glycolate + phosphate | cytosol | 3.1.3.18 | SPN7465_RS06435 | -
tartronate semialdehyde reductase irreversible | 2-Hydroxy-3-oxopropanoate + H+ + NADH -> D-glycerate + NAD+ | cytosol | - | SPN7465_RS02595 | -
tartronate semialdehyde reductase, NADP | 2-Hydroxy-3-oxopropanoate + H+ + NADPH <-> D-glycerate + NADP+ | cytosol | 1.1.1.60 | SPN7465_RS02595 | -

Genes: SPN7465_RS06435, SPN7465_RS02595